Glycerophospholipid metabolism in Phascolarctobacterium succinatutens YIT 12067
Subsystem of AGORA 1.03 Phascolarctobacterium succinatutens YIT 12067, a genome-scale metabolic model of Phascolarctobacterium succinatutens YIT 12067. It holds 131 reactions and 12 genes.

1. S-adenosylhomocysteine nucleosidase (AHCYSNS), EC 3.2.2.9
   S-Adenosyl-L-homocysteine + H2O → Adenine + S-Ribosyl-L-homocysteine  (cytosol)

2. 14-methyl-hexa-decanoyl-ACP[acyl-carrier-protein] transferase (AIHPDCOATA)
   14-methyl-hexa-decanoyl-ACP + CoA ⇌ acyl carrier protein + fa12coa,Anteiso-C17:0 CoA Anteisoheptadecanoyl-CoA  (cytosol)
   Genes: 626939.3.peg.1831

3. 2-methylbutanoyl-CoA[acyl-carrier-protein] transferase (2MBCOATA)
   2-methylbutanoyl-CoA(4-) + acyl carrier protein ⇌ 2-methylbutanoyl-ACP,2-methylbutyryl-ACP + CoA  (cytosol)
   Genes: 626939.3.peg.1831

4. 12-methyl-tetra-decanoyl-ACP[acyl-carrier-protein] transferase (AIPDCOATA)
   12-methyl-tetra-decanoyl-ACP + CoA ⇌ acyl carrier protein + fa4coa,Anteiso-C15:0 CoA Anteisopentadecanoyl-CoA  (cytosol)
   Genes: 626939.3.peg.1831

5. 2-methylpropionyl-CoA[acyl-carrier-protein] transferase (IBCOATA)
   acyl carrier protein + isobutyryl-CoA(4-) ⇌ 2-methylpropionyl-ACP,isobutyryl-ACP + CoA  (cytosol)
   Genes: 626939.3.peg.1831

6. 14-methyl-pentadecanoyl-ACP[acyl-carrier-protein] transferase (IHDCOATA)
   14-methyl-pentadecanoyl-ACP + CoA ⇌ acyl carrier protein + fa6coa,Iso-C16:0 CoA Isohexadecanoyl-CoA  (cytosol)
   Genes: 626939.3.peg.1831

7. 15-methyl-hexa-decanoyl-ACP[acyl-carrier-protein] transferase (IHPDCOATA)
   15-methyl-hexa-decanoyl-ACP + CoA ⇌ acyl carrier protein + fa11coa, Iso-C17:0 CoA Isoheptadecanoyl-CoA  (cytosol)
   Genes: 626939.3.peg.1831

8. 13-methyl-tetra-decanoyl-ACP[acyl-carrier-protein] transferase (IPDCOATA)
   13-methyl-tetra-decanoyl-ACP + CoA ⇌ acyl carrier protein + fa3coa,Iso-C15:0 CoA Isopentadecanoyl-CoA  (cytosol)
   Genes: 626939.3.peg.1831

9. 12-methyl-tridecanoyl-ACP[acyl-carrier-protein] transferase (ITDCOATA)
   12-methyl-tridecanoyl-ACP + CoA ⇌ acyl carrier protein + fa1coa,Iso-C14:0 CoA Isotetradecanoyl-CoA  (cytosol)
   Genes: 626939.3.peg.1831

10. 3-methylbutanoyl-CoA[acyl-carrier-protein] transferase (IVCOATA)
   acyl carrier protein + Isovaleryl-CoA ⇌ 3-methylbutanoyl-ACP,isovaleryl-ACP + CoA  (cytosol)
   Genes: 626939.3.peg.1831

11. hexadecanoyl-ACP[acyl-carrier-protein] transferase (PMTCOATA)
   CoA + Palmitoyl-ACP (n-C16:0ACP) ⇌ acyl carrier protein + Palmitoyl-CoA (n-C16:0CoA)  (cytosol)
   Genes: 626939.3.peg.1831

12. stearyl-ACP[acyl-carrier-protein] transferase (STCOATA)
   CoA + Octadecanoyl-ACP (n-C18:0ACP) ⇌ acyl carrier protein + Stearoyl-CoA (n-C18:0CoA)  (cytosol)
   Genes: 626939.3.peg.1831

13. tetradecanoyl-ACP[acyl-carrier-protein] transferase (TDCOATA)
   CoA + Myristoyl-ACP (n-C14:0ACP) ⇌ acyl carrier protein + Tetradecanoyl-CoA (n-C14:0CoA)  (cytosol)
   Genes: 626939.3.peg.1831

14. myristoyl-1-acylglycerol-3-phosphate O-acyltransferase (ACOAAGPAT140)
   1-tetradecanoyl-sn-glycerol 3-phosphate + Tetradecanoyl-CoA (n-C14:0CoA) → CoA + 1,2-ditetradecanoyl-sn-glycerol 3-phosphate  (cytosol)
   Genes: 626939.3.peg.1281

15. CDP-diacylglycerol synthetase (n-C14:0) (DASYN140), EC 2.7.7.41
   CTP + H+ + 1,2-ditetradecanoyl-sn-glycerol 3-phosphate → CDP-1,2-ditetradecanoylglycerol + Diphosphate  (cytosol)
   Genes: 626939.3.peg.1752

16. Phosphatidylserine syntase (n-C14:0) (PSSA140)
   CDP-1,2-ditetradecanoylglycerol + L-serine → CMP + H+ + phosphatidylserine (ditetradecanoyl, n-C14:0)  (cytosol)
   Genes: 626939.3.peg.647

17. Phosphatidylserine decarboxylase (n-C14:0) (PSD140)
   H+ + phosphatidylserine (ditetradecanoyl, n-C14:0) → CO2 + phosphatidylethanolamine (ditetradecanoyl, n-C14:0)  (cytosol)
   Genes: 626939.3.peg.646

18. stearoyl-1-acylglycerol-3-phosphate O-acyltransferase (ACOAAGPAT180)
   1-octadecanoyl-sn-glycerol 3-phosphate + Stearoyl-CoA (n-C18:0CoA) → CoA + 1,2-dioctadecanoyl-sn-glycerol 3-phosphate  (cytosol)
   Genes: 626939.3.peg.1281

19. CDP-diacylglycerol synthetase (n-C18:0) (DASYN180), EC 2.7.7.41
   CTP + H+ + 1,2-dioctadecanoyl-sn-glycerol 3-phosphate → CDP-1,2-dioctadecanoylglycerol + Diphosphate  (cytosol)
   Genes: 626939.3.peg.1752

20. Phosphatidylglycerol synthase (n-C18:0) (PGSA180), EC 2.7.8.5
   CDP-1,2-dioctadecanoylglycerol + Glycerol 3-phosphate → CMP + H+ + Phosphatidylglycerophosphate (dioctadecanoyl, n-C18:0)  (cytosol)

21. phosphatidylglycerol phosphate phosphatase (n-C18:0) (PGPP180), EC 3.1.3.27
   H2O + Phosphatidylglycerophosphate (dioctadecanoyl, n-C18:0) → Phosphatidylglycerol (dioctadecanoyl, n-C18:0) + phosphate  (cytosol)

22. Phosphatidylserine syntase (n-C18:0) (PSSA180), EC 2.7.8.8
   CDP-1,2-dioctadecanoylglycerol + L-serine → CMP + H+ + phosphatidylserine (dioctadecanoyl, n-C18:0)  (cytosol)
   Genes: 626939.3.peg.647

23. Phosphatidylserine decarboxylase (n-C18:0) (PSD180), EC 4.1.1.65
   H+ + phosphatidylserine (dioctadecanoyl, n-C18:0) → CO2 + phosphatidylethanolamine (dioctadecanoyl, n-C18:0)  (cytosol)
   Genes: 626939.3.peg.646

24. palmitoyl-1-acylglycerol-3-phosphate O-acyltransferase (ACOAAGPAT160)
   1-hexadecanoyl-sn-glycerol 3-phosphate + Palmitoyl-CoA (n-C16:0CoA) → CoA + 1,2-dihexadecanoyl-sn-glycerol 3-phosphate  (cytosol)
   Genes: 626939.3.peg.1281

25. CDP-diacylglycerol synthetase (n-C16:0) (DASYN160), EC 2.7.7.41
   CTP + H+ + 1,2-dihexadecanoyl-sn-glycerol 3-phosphate → CDP-1,2-dihexadecanoylglycerol + Diphosphate  (cytosol)
   Genes: 626939.3.peg.1752

26. Phosphatidylserine syntase (n-C16:0) (PSSA160), EC 2.7.8.8
   CDP-1,2-dihexadecanoylglycerol + L-serine → CMP + H+ + phosphatidylserine (dihexadecanoyl, n-C16:0)  (cytosol)
   Genes: 626939.3.peg.647

27. Phosphatidylserine decarboxylase (n-C16:0) (PSD160), EC 4.1.1.65
   H+ + phosphatidylserine (dihexadecanoyl, n-C16:0) → CO2 + phosphatidylethanolamine (dihexadecanoyl, n-C16:0)  (cytosol)
   Genes: 626939.3.peg.646

28. isotetradecanoyl-1-acylglycerol-3-phosphate O-acyltransferase (ACOAAGPATI14)
   1-isotetradecanoyl-sn-glycerol 3-phosphate (12-methyl-tridecanoyl, iso-C14) + fa1coa,Iso-C14:0 CoA Isotetradecanoyl-CoA → CoA + H+ + 1,2-diisotetradecanoyl-sn-glycerol 3-phosphate (12-methyl-tridecanoyl, iso-C14)  (cytosol)
   Genes: 626939.3.peg.1281

29. isotetradecanoyl-phosphatidate cytidylyltransferase (DASYNI14)
   CTP + H+ + 1,2-diisotetradecanoyl-sn-glycerol 3-phosphate (12-methyl-tridecanoyl, iso-C14) → CDP-1,2-diisotetradecanoylglycerol (12-methyl-tridecanoyl, iso-C14) + Diphosphate  (cytosol)
   Genes: 626939.3.peg.1752

30. isotetradecanoyl-CDPdiacylglycerol-serine O-phosphatidyltransferase (PSSAI14)
   CDP-1,2-diisotetradecanoylglycerol (12-methyl-tridecanoyl, iso-C14) + L-serine → CMP + H+ + Phosphatidylserine (12-methyl-tridecanoyl, iso-C14)  (cytosol)
   Genes: 626939.3.peg.647

31. isotetradecanoyl-phosphatidylserine decarboxylase (PSDI14)
   H+ + Phosphatidylserine (12-methyl-tridecanoyl, iso-C14) → CO2 + Phosphatidylethanolamine (12-methyl-tridecanoyl, iso-C14)  (cytosol)
   Genes: 626939.3.peg.646

32. isotetradecanoyl-glycerol-3-phosphate O-acyltransferase (G3PATI14)
   Glycerol 3-phosphate + H+ + fa1coa,Iso-C14:0 CoA Isotetradecanoyl-CoA → 1-isotetradecanoyl-sn-glycerol 3-phosphate (12-methyl-tridecanoyl, iso-C14) + CoA  (cytosol)
   Genes: 626939.3.peg.1275 and 626939.3.peg.1829

33. isopentadecanoyl-1-acylglycerol-3-phosphate O-acyltransferase (ACOAAGPATI15)
   1-isopentadecanoyl-sn-glycerol 3-phosphate (13-methyl-tetradecanoyl, iso-C15) + fa3coa,Iso-C15:0 CoA Isopentadecanoyl-CoA → CoA + H+ + 1,2-diisopentadecanoyl-sn-glycerol 3-phosphate (13-methyl-tetradecanoyl, iso-C15)  (cytosol)
   Genes: 626939.3.peg.1281

34. isopentadecanoyl-phosphatidate cytidylyltransferase (DASYNI15)
   CTP + H+ + 1,2-diisopentadecanoyl-sn-glycerol 3-phosphate (13-methyl-tetradecanoyl, iso-C15) → CDP-1,2-diisopentadecanoylglycerol (13-methyl-tetradecanoyl, iso-C15) + Diphosphate  (cytosol)
   Genes: 626939.3.peg.1752

35. isopentadecanoyl-CDPdiacylglycerol-serine O-phosphatidyltransferase (PSSAI15)
   CDP-1,2-diisopentadecanoylglycerol (13-methyl-tetradecanoyl, iso-C15) + L-serine → CMP + H+ + Phosphatidylserine (13-methyl-tetradecanoyl, iso-C15)  (cytosol)
   Genes: 626939.3.peg.647

36. isopentadecanoyl-phosphatidylserine decarboxylase (PSDI15)
   H+ + Phosphatidylserine (13-methyl-tetradecanoyl, iso-C15) → CO2 + Phosphatidylethanolamine (13-methyl-tetradecanoyl, iso-C15)  (cytosol)
   Genes: 626939.3.peg.646

37. isopentadecanoyl-glycerol-3-phosphate O-acyltransferase (G3PATI15)
   Glycerol 3-phosphate + H+ + fa3coa,Iso-C15:0 CoA Isopentadecanoyl-CoA → 1-isopentadecanoyl-sn-glycerol 3-phosphate (13-methyl-tetradecanoyl, iso-C15) + CoA  (cytosol)
   Genes: 626939.3.peg.1275 and 626939.3.peg.1829

38. isoheptadecanoyl-1-acylglycerol-3-phosphate O-acyltransferase (ACOAAGPATI17)
   1-isoheptadecanoyl-sn-glycerol 3-phosphate (15-methyl-hexadecanoyl, iso-C17) + fa11coa, Iso-C17:0 CoA Isoheptadecanoyl-CoA → CoA + 1,2-diisoheptadecanoyl-sn-glycerol 3-phosphate (15-methyl-hexadecanoyl, iso-C17)  (cytosol)
   Genes: 626939.3.peg.1281

39. isoheptadecanoyl-phosphatidate cytidylyltransferase (DASYNI17)
   CTP + H+ + 1,2-diisoheptadecanoyl-sn-glycerol 3-phosphate (15-methyl-hexadecanoyl, iso-C17) → CDP-1,2-diisoheptadecanoylglycerol (15-methyl-hexadecanoyl, iso-C17) + Diphosphate  (cytosol)
   Genes: 626939.3.peg.1752

40. isoheptadecanoyl-CDPdiacylglycerol-serine O-phosphatidyltransferase (PSSAI17)
   CDP-1,2-diisoheptadecanoylglycerol (15-methyl-hexadecanoyl, iso-C17) + L-serine → CMP + H+ + Phosphatidylserine (15-methyl-hexadecanoyl, iso-C17)  (cytosol)
   Genes: 626939.3.peg.647

41. isoheptadecanoyl-phosphatidylserine decarboxylase (PSDI17)
   H+ + Phosphatidylserine (15-methyl-hexadecanoyl, iso-C17) → CO2 + Phosphatidylethanolamine (15-methyl-hexadecanoyl, iso-C17)  (cytosol)
   Genes: 626939.3.peg.646

42. isoheptadecanoyl-glycerol-3-phosphate O-acyltransferase (G3PATI17)
   Glycerol 3-phosphate + fa11coa, Iso-C17:0 CoA Isoheptadecanoyl-CoA → 1-isoheptadecanoyl-sn-glycerol 3-phosphate (15-methyl-hexadecanoyl, iso-C17) + CoA  (cytosol)
   Genes: 626939.3.peg.1275 and 626939.3.peg.1829

43. isohexadecanoyl-1-acylglycerol-3-phosphate O-acyltransferase (ACOAAGPATI16)
   1-isohexadecanoyl-sn-glycerol 3-phosphate (14-methyl-pentadecanoyl, iso-C16) + fa6coa,Iso-C16:0 CoA Isohexadecanoyl-CoA → CoA + H+ + 1,2-diisohexadecanoyl-sn-glycerol 3-phosphate (14-methyl-pentadecanoyl, iso-C16)  (cytosol)
   Genes: 626939.3.peg.1281

44. isohexadecanoyl-phosphatidate cytidylyltransferase (DASYNI16)
   CTP + H+ + 1,2-diisohexadecanoyl-sn-glycerol 3-phosphate (14-methyl-pentadecanoyl, iso-C16) → CDP-1,2-diisohexadecanoylglycerol (14-methyl-pentadecanoyl, iso-C16) + Diphosphate  (cytosol)
   Genes: 626939.3.peg.1752

45. isohexadecanoyl-CDPdiacylglycerol-serine O-phosphatidyltransferase (PSSAI16)
   CDP-1,2-diisohexadecanoylglycerol (14-methyl-pentadecanoyl, iso-C16) + L-serine → CMP + H+ + Phosphatidylserine (14-methyl-pentadecanoyl, iso-C16)  (cytosol)
   Genes: 626939.3.peg.647

46. isohexadecanoyl-phosphatidylserine decarboxylase (PSDI16)
   H+ + Phosphatidylserine (14-methyl-pentadecanoyl, iso-C16) → CO2 + Phosphatidylethanolamine (14-methyl-pentadecanoyl, iso-C16)  (cytosol)
   Genes: 626939.3.peg.646

47. isohexadecanoyl-glycerol-3-phosphate O-acyltransferase (G3PATI16)
   Glycerol 3-phosphate + H+ + fa6coa,Iso-C16:0 CoA Isohexadecanoyl-CoA → 1-isohexadecanoyl-sn-glycerol 3-phosphate (14-methyl-pentadecanoyl, iso-C16) + CoA  (cytosol)
   Genes: 626939.3.peg.1275 and 626939.3.peg.1829

48. anteisopentadecanoyl-1-acylglycerol-3-phosphate O-acyltransferase (ACOAAGPATAI15)
   1-anteisopentadecanoyl-sn-glycerol 3-phosphate (12-methyl-tetradecanoyl, anteiso-C15) + fa4coa,Anteiso-C15:0 CoA Anteisopentadecanoyl-CoA → CoA + H+ + 1,2-dianteisopentadecanoyl-sn-glycerol 3-phosphate (12-methyl-tetradecanoyl, anteiso-C15)  (cytosol)
   Genes: 626939.3.peg.1281

49. anteisopentadecanoyl-phosphatidate cytidylyltransferase (DASYNAI15)
   CTP + H+ + 1,2-dianteisopentadecanoyl-sn-glycerol 3-phosphate (12-methyl-tetradecanoyl, anteiso-C15) → CDP-1,2-dianteisopentadecanoylglycerol (12-methyl-tetradecanoyl, anteiso-C15) + Diphosphate  (cytosol)
   Genes: 626939.3.peg.1752

50. anteisopentadecanoyl-CDPdiacylglycerol-serine O-phosphatidyltransferase (PSSAAI15)
   CDP-1,2-dianteisopentadecanoylglycerol (12-methyl-tetradecanoyl, anteiso-C15) + L-serine → CMP + H+ + Phosphatidylserine (12-methyl-tetradecanoyl, anteiso-C15)  (cytosol)
   Genes: 626939.3.peg.647

51. anteisopentadecanoyl-phosphatidylserine decarboxylase (PSDAI15)
   H+ + Phosphatidylserine (12-methyl-tetradecanoyl, anteiso-C15) → CO2 + Phosphatidylethanolamine (12-methyl-tetradecanoyl, anteiso-C15)  (cytosol)
   Genes: 626939.3.peg.646

52. anteisopentadecanoyl-glycerol-3-phosphate O-acyltransferase (G3PATAI15)
   fa4coa,Anteiso-C15:0 CoA Anteisopentadecanoyl-CoA + Glycerol 3-phosphate + H+ → 1-anteisopentadecanoyl-sn-glycerol 3-phosphate (12-methyl-tetradecanoyl, anteiso-C15) + CoA  (cytosol)
   Genes: 626939.3.peg.1275 and 626939.3.peg.1829

53. anteisoheptadecanoyl-1-acylglycerol-3-phosphate O-acyltransferase (ACOAAGPATAI17)
   1-anteisoheptadecanoyl-sn-glycerol 3-phosphate (14-methyl-hexadecanoyl, anteiso-C17) + fa12coa,Anteiso-C17:0 CoA Anteisoheptadecanoyl-CoA → CoA + 1,2-dianteisoheptadecanoyl-sn-glycerol 3-phosphate (14-methyl-hexadecanoyl, anteiso-C17)  (cytosol)
   Genes: 626939.3.peg.1281

54. anteisoheptadecanoyl-phosphatidate cytidylyltransferase (DASYNAI17)
   CTP + H+ + 1,2-dianteisoheptadecanoyl-sn-glycerol 3-phosphate (14-methyl-hexadecanoyl, anteiso-C17) → CDP-1,2-dianteisoheptadecanoylglycerol (14-methyl-hexadecanoyl, anteiso-C17) + Diphosphate  (cytosol)
   Genes: 626939.3.peg.1752

55. anteisoheptadecanoyl-CDPdiacylglycerol-serine O-phosphatidyltransferase (PSSAAI17)
   CDP-1,2-dianteisoheptadecanoylglycerol (14-methyl-hexadecanoyl, anteiso-C17) + L-serine → CMP + H+ + Phosphatidylserine (14-methyl-hexadecanoyl, anteiso-C17)  (cytosol)
   Genes: 626939.3.peg.647

56. anteisoheptadecanoyl-phosphatidylserine decarboxylase (PSDAI17)
   H+ + Phosphatidylserine (14-methyl-hexadecanoyl, anteiso-C17) → CO2 + Phosphatidylethanolamine (14-methyl-hexadecanoyl, anteiso-C17)  (cytosol)
   Genes: 626939.3.peg.646

57. anteisoheptadecanoyl-glycerol-3-phosphate O-acyltransferase (G3PATAI17)
   fa12coa,Anteiso-C17:0 CoA Anteisoheptadecanoyl-CoA + Glycerol 3-phosphate → 1-anteisoheptadecanoyl-sn-glycerol 3-phosphate (14-methyl-hexadecanoyl, anteiso-C17) + CoA  (cytosol)
   Genes: 626939.3.peg.1275 and 626939.3.peg.1829

58. dihydroxyacetone kinase (DHAK), EC 2.7.1.29
   ATP + glycerone → ADP + Dihydroxyacetone phosphate + H+  (cytosol)
   Genes: 626939.3.peg.1892

59. Glycerophosphodiester Phosphodiesterase (Glycerophosphocholine) (GPDDA1), EC 3.1.4.2, 3.1.4.46
   sn-Glycero-3-phosphocholine + H2O → Choline + Glycerol 3-phosphate + H+  (cytosol)
   Genes: 626939.3.peg.383

60. glycerol-3-phosphate acyltransferase (C12:0) (G3PAT120), EC 2.3.1.15
   Dodecanoyl-ACP (n-C12:0ACP) + Glycerol 3-phosphate → 1-acyl-sn-glycerol 3-phosphate(2-) + acyl carrier protein  (cytosol)
   Genes: 626939.3.peg.1275 and 626939.3.peg.1829

61. 1-tetradecanoyl-sn-glycerol 3-phosphate O-acyltransferase (n-C12:0) (AGPAT120), EC 2.3.1.51
   1-acyl-sn-glycerol 3-phosphate(2-) + Dodecanoyl-ACP (n-C12:0ACP) → acyl carrier protein + 1,2-didodecanoyl-sn-glycerol 3-phosphate  (cytosol)
   Genes: 626939.3.peg.1281

62. CDP-diacylglycerol synthetase (n-C12:0) (DASYN120), EC 2.7.7.41
   CTP + H+ + 1,2-didodecanoyl-sn-glycerol 3-phosphate → CDP-1,2-didodecanoylglycerol + Diphosphate  (cytosol)
   Genes: 626939.3.peg.1752

63. Phosphatidylserine syntase (n-C12:0) (PSSA120), EC 2.7.8.8
   CDP-1,2-didodecanoylglycerol + L-serine → CMP + H+ + phosphatidylserine (didodecanoyl, n-C12:0)  (cytosol)
   Genes: 626939.3.peg.647

64. Phosphatidylserine decarboxylase (n-C12:0) (PSD120), EC 4.1.1.65
   H+ + phosphatidylserine (didodecanoyl, n-C12:0) → CO2 + phosphatidylethanolamine (didodecanoyl, n-C12:0)  (cytosol)
   Genes: 626939.3.peg.646

65. Lysophospholipase L1 (2-acylglycerophosphotidate, n-C12:0) (LPLIPAL1A120)
   1-acyl-sn-glycerol 3-phosphate(2-) + H2O → laurate + Glycerol 3-phosphate + H+  (cytosol)
   Genes: 626939.3.peg.46

66. glycerol-3-phosphate acyltransferase (C14:0) (G3PAT140), EC 2.3.1.15
   Glycerol 3-phosphate + Myristoyl-ACP (n-C14:0ACP) → 1-tetradecanoyl-sn-glycerol 3-phosphate + acyl carrier protein  (cytosol)
   Genes: 626939.3.peg.1275 and 626939.3.peg.1829

67. 1-tetradecanoyl-sn-glycerol 3-phosphate O-acyltransferase (n-C14:0) (AGPAT140), EC 2.3.1.51
   1-tetradecanoyl-sn-glycerol 3-phosphate + Myristoyl-ACP (n-C14:0ACP) → acyl carrier protein + 1,2-ditetradecanoyl-sn-glycerol 3-phosphate  (cytosol)
   Genes: 626939.3.peg.1281

68. Lysophospholipase L1 (2-acylglycerophosphotidate, n-C14:0) (LPLIPAL1A140)
   1-tetradecanoyl-sn-glycerol 3-phosphate + H2O → Glycerol 3-phosphate + H+ + tetradecanoate (n-C14:0)  (cytosol)
   Genes: 626939.3.peg.46

69. glycerol-3-phosphate acyltransferase (C14:1) (G3PAT141), EC 2.3.1.15
   Glycerol 3-phosphate + cis-tetradec-7-enoyl-[acyl-carrier protein] (n-C14:1) → 1-tetradec-7-enoyl-sn-glycerol 3-phosphate + acyl carrier protein  (cytosol)
   Genes: 626939.3.peg.1275 and 626939.3.peg.1829

70. 1-tetradec-7-enoyl-sn-glycerol 3-phosphate O-acyltransferase (n-C14:1) (AGPAT141), EC 2.3.1.51
   1-tetradec-7-enoyl-sn-glycerol 3-phosphate + cis-tetradec-7-enoyl-[acyl-carrier protein] (n-C14:1) → acyl carrier protein + 1,2-ditetradec-7-enoyl-sn-glycerol 3-phosphate  (cytosol)
   Genes: 626939.3.peg.1281

71. CDP-diacylglycerol synthetase (n-C14:1) (DASYN141), EC 2.7.7.41
   CTP + H+ + 1,2-ditetradec-7-enoyl-sn-glycerol 3-phosphate → CDP-1,2-ditetradec-7-enoylglycerol + Diphosphate  (cytosol)
   Genes: 626939.3.peg.1752

72. Phosphatidylserine syntase (n-C14:1) (PSSA141)
   CDP-1,2-ditetradec-7-enoylglycerol + L-serine → CMP + H+ + phosphatidylserine (ditetradec-7-enoyl, n-C14:1)  (cytosol)
   Genes: 626939.3.peg.647

73. Phosphatidylserine decarboxylase (n-C14:1) (PSD141)
   H+ + phosphatidylserine (ditetradec-7-enoyl, n-C14:1) → CO2 + phosphatidylethanolamine (ditetradec-7-enoyl, n-C14:1)  (cytosol)
   Genes: 626939.3.peg.646

74. Lysophospholipase L1 (2-acylglycerophosphotidate, n-C14:1) (LPLIPAL1A141)
   1-tetradec-7-enoyl-sn-glycerol 3-phosphate + H2O → Glycerol 3-phosphate + H+ + tetradecenoate (n-C14:1)  (cytosol)
   Genes: 626939.3.peg.46

75. glycerol-3-phosphate acyltransferase (C16:0) (G3PAT160), EC 2.3.1.15
   Glycerol 3-phosphate + Palmitoyl-ACP (n-C16:0ACP) → 1-hexadecanoyl-sn-glycerol 3-phosphate + acyl carrier protein  (cytosol)
   Genes: 626939.3.peg.1275 and 626939.3.peg.1829

76. 1-hexadecanoyl-sn-glycerol 3-phosphate O-acyltransferase (n-C16:0) (AGPAT160), EC 2.3.1.51
   1-hexadecanoyl-sn-glycerol 3-phosphate + Palmitoyl-ACP (n-C16:0ACP) → acyl carrier protein + 1,2-dihexadecanoyl-sn-glycerol 3-phosphate  (cytosol)
   Genes: 626939.3.peg.1281

77. Lysophospholipase L1 (2-acylglycerophosphotidate, n-C16:0) (LPLIPAL1A160)
   1-hexadecanoyl-sn-glycerol 3-phosphate + H2O → Glycerol 3-phosphate + H+ + Hexadecanoate (n-C16:0)  (cytosol)
   Genes: 626939.3.peg.46

78. glycerol-3-phosphate acyltransferase (C16:1) (G3PAT161), EC 2.3.1.15
   Glycerol 3-phosphate + cis-hexadec-9-enoyl-[acyl-carrier protein] (n-C16:1) → 1-hexadec-9-enoyl-sn-glycerol 3-phosphate + acyl carrier protein  (cytosol)
   Genes: 626939.3.peg.1275 and 626939.3.peg.1829

79. 1-hexadec-7-enoyl-sn-glycerol 3-phosphate O-acyltransferase (n-C16:1) (AGPAT161), EC 2.3.1.51
   1-hexadec-9-enoyl-sn-glycerol 3-phosphate + cis-hexadec-9-enoyl-[acyl-carrier protein] (n-C16:1) → acyl carrier protein + 1,2-dihexadec-9-enoyl-sn-glycerol 3-phosphate  (cytosol)
   Genes: 626939.3.peg.1281

80. CDP-diacylglycerol synthetase (n-C16:1) (DASYN161), EC 2.7.7.41
   CTP + H+ + 1,2-dihexadec-9-enoyl-sn-glycerol 3-phosphate → CDP-1,2-dihexadec-9-enoylglycerol + Diphosphate  (cytosol)
   Genes: 626939.3.peg.1752

81. Phosphatidylserine syntase (n-C16:1) (PSSA161), EC 2.7.8.8
   CDP-1,2-dihexadec-9-enoylglycerol + L-serine → CMP + H+ + phosphatidylserine (dihexadec-9-enoyl, n-C16:1)  (cytosol)
   Genes: 626939.3.peg.647

82. Phosphatidylserine decarboxylase (n-C16:1) (PSD161), EC 4.1.1.65
   H+ + phosphatidylserine (dihexadec-9-enoyl, n-C16:1) → CO2 + phosphatidylethanolamine (dihexadec-9enoyl, n-C16:1)  (cytosol)
   Genes: 626939.3.peg.646

83. Lysophospholipase L1 (2-acylglycerophosphotidate, n-C16:1) (LPLIPAL1A161)
   1-hexadec-9-enoyl-sn-glycerol 3-phosphate + H2O → Glycerol 3-phosphate + H+ + Hexadecenoate (n-C16:1)  (cytosol)
   Genes: 626939.3.peg.46

84. glycerol-3-phosphate acyltransferase (C18:0) (G3PAT180), EC 2.3.1.15
   Glycerol 3-phosphate + Octadecanoyl-ACP (n-C18:0ACP) → 1-octadecanoyl-sn-glycerol 3-phosphate + acyl carrier protein  (cytosol)
   Genes: 626939.3.peg.1275 and 626939.3.peg.1829

85. 1-octadecanoyl-sn-glycerol 3-phosphate O-acyltransferase (n-C18:0) (AGPAT180), EC 2.3.1.51
   1-octadecanoyl-sn-glycerol 3-phosphate + Octadecanoyl-ACP (n-C18:0ACP) → acyl carrier protein + 1,2-dioctadecanoyl-sn-glycerol 3-phosphate  (cytosol)
   Genes: 626939.3.peg.1281

86. Lysophospholipase L1 (2-acylglycerophosphotidate, n-C18:0) (LPLIPAL1A180)
   1-octadecanoyl-sn-glycerol 3-phosphate + H2O → Glycerol 3-phosphate + H+ + octadecanoate (n-C18:0)  (cytosol)
   Genes: 626939.3.peg.46

87. glycerol-3-phosphate acyltransferase (C18:1) (G3PAT181), EC 2.3.1.15
   Glycerol 3-phosphate + cis-octadec-11-enoyl-[acyl-carrier protein] (n-C18:1) → 1-octadec-11-enoyl-sn-glycerol 3-phosphate + acyl carrier protein  (cytosol)
   Genes: 626939.3.peg.1275 and 626939.3.peg.1829

88. 1-octadec-7-enoyl-sn-glycerol 3-phosphate O-acyltransferase (n-C18:1) (AGPAT181), EC 2.3.1.51
   1-octadec-11-enoyl-sn-glycerol 3-phosphate + cis-octadec-11-enoyl-[acyl-carrier protein] (n-C18:1) → acyl carrier protein + 1,2-dioctadec-11-enoyl-sn-glycerol 3-phosphate  (cytosol)
   Genes: 626939.3.peg.1281

89. CDP-diacylglycerol synthetase (n-C18:1) (DASYN181), EC 2.7.7.41
   CTP + H+ + 1,2-dioctadec-11-enoyl-sn-glycerol 3-phosphate → CDP-1,2-dioctadec-11-enoylglycerol + Diphosphate  (cytosol)
   Genes: 626939.3.peg.1752

90. Phosphatidylserine syntase (n-C18:1) (PSSA181), EC 2.7.8.8
   CDP-1,2-dioctadec-11-enoylglycerol + L-serine → CMP + H+ + phosphatidylserine (dioctadec-11-enoyl, n-C18:1)  (cytosol)
   Genes: 626939.3.peg.647

91. Phosphatidylserine decarboxylase (n-C18:1) (PSD181), EC 4.1.1.65
   H+ + phosphatidylserine (dioctadec-11-enoyl, n-C18:1) → CO2 + phosphatidylethanolamine (dioctadec-11-enoyl, n-C18:1)  (cytosol)
   Genes: 626939.3.peg.646

92. Lysophospholipase L1 (2-acylglycerophosphotidate, n-C18:1) (LPLIPAL1A181)
   1-octadec-11-enoyl-sn-glycerol 3-phosphate + H2O → Glycerol 3-phosphate + H+ + octadecenoate (n-C18:1)  (cytosol)
   Genes: 626939.3.peg.46

93. glycerol-3-phosphate cytidylyltransferase (G3PCT), EC 2.7.7.39
   CTP + Glycerol 3-phosphate + H+ → CDPglycerol + Diphosphate  (cytosol)
   Genes: 626939.3.peg.1151

94. Lysophospholipase L1 (2-acylglycerophosphoethanolamine, n-C12:0) (LPLIPAL1E120)
   1-Acyl-sn-glycero-3-phosphoethanolamine (n-C12:0) + H2O → laurate + sn-Glycero-3-phosphoethanolamine + H+  (cytosol)
   Genes: 626939.3.peg.46

95. Glycerophosphodiester phosphodiesterase (Glycerophosphoethanolamine) (GPDDA2), EC 3.1.4.2, 3.1.4.46
   sn-Glycero-3-phosphoethanolamine + H2O → Ethanolamine + Glycerol 3-phosphate + H+  (cytosol)
   Genes: 626939.3.peg.383

96. Lysophospholipase L1 (2-acylglycerophosphoethanolamine, n-C14:0) (LPLIPAL1E140)
   1-Acyl-sn-glycero-3-phosphoethanolamine (n-C14:0) + H2O → sn-Glycero-3-phosphoethanolamine + H+ + tetradecanoate (n-C14:0)  (cytosol)
   Genes: 626939.3.peg.46

97. Lysophospholipase L1 (2-acylglycerophosphoethanolamine, n-C14:1) (LPLIPAL1E141)
   1-Acyl-sn-glycero-3-phosphoethanolamine (n-C14:1) + H2O → sn-Glycero-3-phosphoethanolamine + H+ + tetradecenoate (n-C14:1)  (cytosol)
   Genes: 626939.3.peg.46

98. Lysophospholipase L1 (2-acylglycerophosphoethanolamine, n-C16:0) (LPLIPAL1E160)
   1-Acyl-sn-glycero-3-phosphoethanolamine (n-C16:0) + H2O → sn-Glycero-3-phosphoethanolamine + H+ + Hexadecanoate (n-C16:0)  (cytosol)
   Genes: 626939.3.peg.46

99. Lysophospholipase L1 (2-acylglycerophosphoethanolamine, n-C16:1) (LPLIPAL1E161)
   1-Acyl-sn-glycero-3-phosphoethanolamine (n-C16:1) + H2O → sn-Glycero-3-phosphoethanolamine + H+ + Hexadecenoate (n-C16:1)  (cytosol)
   Genes: 626939.3.peg.46

100. Lysophospholipase L1 (2-acylglycerophosphoethanolamine, n-C18:0) (LPLIPAL1E180)
   1-Acyl-sn-glycero-3-phosphoethanolamine (n-C18:0) + H2O → sn-Glycero-3-phosphoethanolamine + H+ + octadecanoate (n-C18:0)  (cytosol)
   Genes: 626939.3.peg.46

101. Lysophospholipase L1 (2-acylglycerophosphoethanolamine, n-C18:1) (LPLIPAL1E181)
   1-Acyl-sn-glycero-3-phosphoethanolamine (n-C18:1) + H2O → sn-Glycero-3-phosphoethanolamine + H+ + octadecenoate (n-C18:1)  (cytosol)
   Genes: 626939.3.peg.46

102. Lysophospholipase L1 (2-acylglycerophosphoglycerol, n-C12:0) (LPLIPAL1G120)
   1-Acyl-sn-glycero-3-phosphoglycerol (n-C12:0) + H2O → laurate + Glycerophosphoglycerol + H+  (cytosol)
   Genes: 626939.3.peg.46

103. Glycerophosphodiester phosphodiesterase (Glycerophosphoglycerol) (GPDDA4), EC 3.1.4.46
   Glycerophosphoglycerol + H2O → Glycerol 3-phosphate + Glycerol + H+  (cytosol)
   Genes: 626939.3.peg.383

104. Glycerol Kinase (GLYK), EC 2.7.1.30
   ATP + Glycerol → ADP + Glycerol 3-phosphate + H+  (cytosol)
   Genes: 626939.3.peg.379

105. Lysophospholipase L1 (2-acylglycerophosphoglycerol, n-C14:0) (LPLIPAL1G140)
   1-Acyl-sn-glycero-3-phosphoglycerol (n-C14:0) + H2O → Glycerophosphoglycerol + H+ + tetradecanoate (n-C14:0)  (cytosol)
   Genes: 626939.3.peg.46

106. Lysophospholipase L1 (2-acylglycerophosphoglycerol, n-C14:1) (LPLIPAL1G141)
   1-Acyl-sn-glycero-3-phosphoglycerol (n-C14:1) + H2O → Glycerophosphoglycerol + H+ + tetradecenoate (n-C14:1)  (cytosol)
   Genes: 626939.3.peg.46

107. Lysophospholipase L1 (2-acylglycerophosphoglycerol, n-C16:0) (LPLIPAL1G160)
   1-Acyl-sn-glycero-3-phosphoglycerol (n-C16:0) + H2O → Glycerophosphoglycerol + H+ + Hexadecanoate (n-C16:0)  (cytosol)
   Genes: 626939.3.peg.46

108. Lysophospholipase L1 (2-acylglycerophosphoglycerol, n-C16:1) (LPLIPAL1G161)
   1-Acyl-sn-glycero-3-phosphoglycerol (n-C16:1) + H2O → Glycerophosphoglycerol + H+ + Hexadecenoate (n-C16:1)  (cytosol)
   Genes: 626939.3.peg.46

109. Lysophospholipase L1 (2-acylglycerophosphoglycerol, n-C18:0) (LPLIPAL1G180)
   1-Acyl-sn-glycero-3-phosphoglycerol (n-C18:0) + H2O → Glycerophosphoglycerol + H+ + octadecanoate (n-C18:0)  (cytosol)
   Genes: 626939.3.peg.46

110. Lysophospholipase L1 (2-acylglycerophosphoglycerol, n-C18:1) (LPLIPAL1G181)
   1-Acyl-sn-glycero-3-phosphoglycerol (n-C18:1) + H2O → Glycerophosphoglycerol + H+ + octadecenoate (n-C18:1)  (cytosol)
   Genes: 626939.3.peg.46

111. Lysophospholipase L2 (2-acylglycerophosphotidate, n-C12:0) (LPLIPAL2A120), EC 3.1.1.5
   2-dodecanoyl-sn-glycerol 3-phosphate + H2O → laurate + Glycerol 3-phosphate + 2 H+  (cytosol)
   Genes: 626939.3.peg.46

112. Lysophospholipase L2 (2-acylglycerophosphotidate, n-C14:0) (LPLIPAL2A140), EC 3.1.1.5
   2-tetradecanoyl-sn-glycerol 3-phosphate + H2O → Glycerol 3-phosphate + 2 H+ + tetradecanoate (n-C14:0)  (cytosol)
   Genes: 626939.3.peg.46

113. Lysophospholipase L2 (2-acylglycerophosphotidate, n-C14:1) (LPLIPAL2A141), EC 3.1.1.5
   2-tetradec-7-enoyl-sn-glycerol 3-phosphate + H2O → Glycerol 3-phosphate + 2 H+ + tetradecenoate (n-C14:1)  (cytosol)
   Genes: 626939.3.peg.46

114. Lysophospholipase L2 (2-acylglycerophosphotidate, n-C16:0) (LPLIPAL2A160), EC 3.1.1.5
   2-hexadecanoyl-sn-glycerol 3-phosphate + H2O → Glycerol 3-phosphate + 2 H+ + Hexadecanoate (n-C16:0)  (cytosol)
   Genes: 626939.3.peg.46

115. Lysophospholipase L2 (2-acylglycerophosphotidate, n-C16:1) (LPLIPAL2A161)
   2-hexadec-9-enoyl-sn-glycerol 3-phosphate + H2O → Glycerol 3-phosphate + 2 H+ + Hexadecenoate (n-C16:1)  (cytosol)
   Genes: 626939.3.peg.46

116. Lysophospholipase L2 (2-acylglycerophosphotidate, n-C18:0) (LPLIPAL2A180), EC 3.1.1.5
   2-octadecanoyl-sn-glycerol 3-phosphate + H2O → Glycerol 3-phosphate + 2 H+ + octadecanoate (n-C18:0)  (cytosol)
   Genes: 626939.3.peg.46

117. Lysophospholipase L2 (2-acylglycerophosphotidate, n-C18:1) (LPLIPAL2A181)
   2-octadec-11-enoyl-sn-glycerol 3-phosphate + H2O → Glycerol 3-phosphate + 2 H+ + octadecenoate (n-C18:1)  (cytosol)
   Genes: 626939.3.peg.46

118. Lysophospholipase L2 (2-acylglycerophosphoethanolamine, n-C12:0) (LPLIPAL2E120)
   2-Acyl-sn-glycero-3-phosphoethanolamine (n-C12:0) + H2O → laurate + sn-Glycero-3-phosphoethanolamine + H+  (cytosol)
   Genes: 626939.3.peg.46

119. Lysophospholipase L2 (2-acylglycerophosphoethanolamine, n-C14:0) (LPLIPAL2E140)
   2-Acyl-sn-glycero-3-phosphoethanolamine (n-C14:0) + H2O → sn-Glycero-3-phosphoethanolamine + H+ + tetradecanoate (n-C14:0)  (cytosol)
   Genes: 626939.3.peg.46

120. Lysophospholipase L2 (2-acylglycerophosphoethanolamine, n-C14:1) (LPLIPAL2E141)
   2-Acyl-sn-glycero-3-phosphoethanolamine (n-C14:1) + H2O → sn-Glycero-3-phosphoethanolamine + H+ + tetradecenoate (n-C14:1)  (cytosol)
   Genes: 626939.3.peg.46

121. Lysophospholipase L2 (2-acylglycerophosphoethanolamine, n-C16:0) (LPLIPAL2E160), EC 3.1.1.5
   2-Acyl-sn-glycero-3-phosphoethanolamine (n-C16:0) + H2O → sn-Glycero-3-phosphoethanolamine + H+ + Hexadecanoate (n-C16:0)  (cytosol)
   Genes: 626939.3.peg.46

122. Lysophospholipase L2 (2-acylglycerophosphoethanolamine, n-C16:1) (LPLIPAL2E161)
   2-Acyl-sn-glycero-3-phosphoethanolamine (n-C16:1) + H2O → sn-Glycero-3-phosphoethanolamine + H+ + Hexadecenoate (n-C16:1)  (cytosol)
   Genes: 626939.3.peg.46

123. Lysophospholipase L2 (2-acylglycerophosphoethanolamine, n-C18:0) (LPLIPAL2E180), EC 3.1.1.5
   2-Acyl-sn-glycero-3-phosphoethanolamine (n-C18:0) + H2O → sn-Glycero-3-phosphoethanolamine + H+ + octadecanoate (n-C18:0)  (cytosol)
   Genes: 626939.3.peg.46

124. Lysophospholipase L2 (2-acylglycerophosphoethanolamine, n-C18:1) (LPLIPAL2E181)
   2-Acyl-sn-glycero-3-phosphoethanolamine (n-C18:1) + H2O → sn-Glycero-3-phosphoethanolamine + H+ + octadecenoate (n-C18:1)  (cytosol)
   Genes: 626939.3.peg.46

125. Lysophospholipase L2 (2-acylglycerophosphoglycerol, n-C12:0) (LPLIPAL2G120)
   2-Acyl-sn-glycero-3-phosphoglycerol (n-C12:0) + H2O → laurate + Glycerophosphoglycerol + H+  (cytosol)
   Genes: 626939.3.peg.46

126. Lysophospholipase L2 (2-acylglycerophosphoglycerol, n-C14:0) (LPLIPAL2G140)
   2-Acyl-sn-glycero-3-phosphoglycerol (n-C14:0) + H2O → Glycerophosphoglycerol + H+ + tetradecanoate (n-C14:0)  (cytosol)
   Genes: 626939.3.peg.46

127. Lysophospholipase L2 (2-acylglycerophosphoglycerol, n-C14:1) (LPLIPAL2G141)
   2-Acyl-sn-glycero-3-phosphoglycerol (n-C14:1) + H2O → Glycerophosphoglycerol + H+ + tetradecenoate (n-C14:1)  (cytosol)
   Genes: 626939.3.peg.46

128. Lysophospholipase L2 (2-acylglycerophosphoglycerol, n-C16:0) (LPLIPAL2G160)
   2-Acyl-sn-glycero-3-phosphoglycerol (n-C16:0) + H2O → Glycerophosphoglycerol + H+ + Hexadecanoate (n-C16:0)  (cytosol)
   Genes: 626939.3.peg.46

129. Lysophospholipase L2 (2-acylglycerophosphoglycerol, n-C16:1) (LPLIPAL2G161)
   2-Acyl-sn-glycero-3-phosphoglycerol (n-C16:1) + H2O → Glycerophosphoglycerol + H+ + Hexadecenoate (n-C16:1)  (cytosol)
   Genes: 626939.3.peg.46

130. Lysophospholipase L2 (2-acylglycerophosphoglycerol, n-C18:0) (LPLIPAL2G180)
   2-Acyl-sn-glycero-3-phosphoglycerol (n-C18:0) + H2O → Glycerophosphoglycerol + H+ + octadecanoate (n-C18:0)  (cytosol)
   Genes: 626939.3.peg.46

131. Lysophospholipase L2 (2-acylglycerophosphoglycerol, n-C18:1) (LPLIPAL2G181)
   2-Acyl-sn-glycero-3-phosphoglycerol (n-C18:1) + H2O → Glycerophosphoglycerol + H+ + octadecenoate (n-C18:1)  (cytosol)
   Genes: 626939.3.peg.46